AGORA2 Escherichia coli 99 0816: Nucleotide salvage pathway
Organism: Escherichia coli 99 0816
4 reactions and 6 genes.

1. Adenine Phosphoribosyltransferase, EC 2.4.2.7, 2.4.2.8
   Adenine + 5-Phospho-alpha-D-ribose 1-diphosphate → AMP + Diphosphate  (cytosol)
   Genes: WP_001301904.1 or BC70_RS21120

2. Guanine Phosphoribosyltransferase, EC 2.4.2.22, 2.4.2.7, 2.4.2.8
   Guanine + 5-Phospho-alpha-D-ribose 1-diphosphate → GMP + Diphosphate  (cytosol)
   Genes: BC70_RS22960 or BC70_RS22245

3. Hypoxanthine Phosphoribosyltransferase (Hypoxanthine), EC 2.4.2.8
   Hypoxanthine + 5-Phospho-alpha-D-ribose 1-diphosphate → IMP + Diphosphate  (cytosol)
   Genes: BC70_RS22960

4. uracil phosphoribosyltransferase, EC 2.4.2.9
   5-Phospho-alpha-D-ribose 1-diphosphate + uracil → Diphosphate + UMP  (cytosol)
   Genes: unknown gene and (WP_001295473.1 or BC70_RS09265)

Genes: WP_001301904.1, BC70_RS21120, BC70_RS22960, BC70_RS22245, WP_001295473.1, BC70_RS09265